. (ModelSEED/MicrobiomeNotebooks): Fatty Acid Degradation
Organism: Adlercreutzia equolifaciens DSM 19450
10 reactions and 5 genes.
The model file names no subsystems; reactions are grouped by the subsystem or pathway that their identifiers have in BiGG, VMH, KEGG or MetaCyc, so a group may be only a fragment of its pathway.

reaction | equation | compartment | EC | gene rule | PMID
Octanoyl-CoA:oxygen 2-oxidoreductase | FAD + H+ + Octanoyl-CoA ⇌ FADH2 + (2E)-Octenoyl-CoA | cytosol | 1.3.3.6, 1.3.99.-, 1.3.99.13 | JACNIE_04810 or JACNIE_04755 or JACNIE_04770 or JACNIE_04895 | -
(S)-3-Hydroxybutanoyl-CoA:NAD+ oxidoreductase | NAD + (S)-3-Hydroxybutyryl-CoA ⇌ NADH + H+ + Acetoacetyl-CoA | cytosol | 1.1.1.211, 1.1.1.35 | JACNIE_04825 | -
Lauroyl-CoA:(acceptor) 2,3-oxidoreductase | FAD + H+ + Lauroyl-CoA ⇌ FADH2 + (2E)-Dodecenoyl-CoA | cytosol | 1.3.3.6, 1.3.99.-, 1.3.99.13 | JACNIE_04810 or JACNIE_04755 or JACNIE_04770 or JACNIE_04895 | -
Decanoyl-CoA:(acceptor) 2,3-oxidoreductase | FAD + H+ + Decanoyl-CoA ⇌ FADH2 + (2E)-Decenoyl-CoA | cytosol | 1.3.3.6, 1.3.99.-, 1.3.99.13 | JACNIE_04810 or JACNIE_04755 or JACNIE_04770 or JACNIE_04895 | -
Glutaryl-CoA:(acceptor) 2,3-oxidoreductase (decarboxylating) | FAD + H+ + Glutaryl-CoA → CO2 + Crotonyl-CoA + FADH2 | cytosol | 1.3.99.7 | JACNIE_04755 or JACNIE_04770 or JACNIE_04895 | -
Butanoyl-CoA:oxygen 2-oxidoreductase | Crotonyl-CoA + FADH2 → FAD + H+ + Butyryl-CoA | cytosol | 1.3.3.6, 1.3.8.1, 1.3.99.- | JACNIE_04810 or JACNIE_04755 or JACNIE_04770 or JACNIE_04895 | -
Tetradecanoyl-CoA:(acceptor) 2,3-oxidoreductase | FAD + H+ + Myristoyl-CoA ⇌ FADH2 + (2E)-Tetradecenoyl-CoA | cytosol | 1.3.3.6, 1.3.99.-, 1.3.99.13 | JACNIE_04755 or JACNIE_04770 or JACNIE_04895 | -
Palmitoyl-CoA:oxygen 2-oxidoreductase | FAD + H+ + Palmitoyl-CoA ⇌ FADH2 + (2E)-Hexadecenoyl-CoA | cytosol | 1.3.3.6, 1.3.8.9, 1.3.99.- | JACNIE_04810 or JACNIE_04755 or JACNIE_04770 or JACNIE_04895 | -
Hexanoyl-CoA:(acceptor) 2,3-oxidoreductase | FAD + H+ + Hexanoyl-CoA ⇌ FADH2 + (2E)-Hexenoyl-CoA | cytosol | 1.3.3.6, 1.3.8.1, 1.3.99.- | JACNIE_04810 or JACNIE_04755 or JACNIE_04770 or JACNIE_04895 | -
(S)-3-Hydroxybutanoyl-CoA hydro-lyase | (S)-3-Hydroxybutyryl-CoA → H2O + Crotonyl-CoA | cytosol | 4.2.1.-, 4.2.1.17, 4.2.1.55 | JACNIE_04825 | -

Genes: JACNIE_04810, JACNIE_04755, JACNIE_04770, JACNIE_04895, JACNIE_04825